eciSM966 (ecModels, model): Methane metabolism
Organism: an organism that the file does not name
21 reactions and 10 genes.

- hydrogen peroxide + methanol => pmet_r_0163 in the cytoplasm. methanol:hydrogen-peroxide oxidoreductase (arm), encoded by CTA1 [KLMA_60401] or CTT1 [KLMA_50419].
- 3.268e-10 prot_W0TDG7 + pmet_r_0163 => formaldehyde + 2 H2O in the cytoplasm. methanol:hydrogen-peroxide oxidoreductase (No1), encoded by CTA1 [KLMA_60401].
- 3.268e-10 prot_W0TDD2 + pmet_r_0163 => formaldehyde + 2 H2O in the cytoplasm. methanol:hydrogen-peroxide oxidoreductase (No2), encoded by CTT1 [KLMA_50419].
- H+ + NADPH + oxygen + trimethylamine => H2O + NADP(+) + trimethylamine N-oxide in the cytoplasm. H+[c]+NADPH[c]+oxygen[c]+trimethylamine[c]<=>H2O[c]+NADP(+)[c]+trimethylamine N-oxide[c] (EC 1.14.13.8), encoded by FMO1 [KLMA_10464] or YUC8 [KLMA_20781] or fmo1 [KLMA_30019] or fmo1 [KLMA_40153].
- H2O + NADP(+) + trimethylamine N-oxide => H+ + NADPH + oxygen + trimethylamine in the cytoplasm. H+[c]+NADPH[c]+oxygen[c]+trimethylamine[c]<=>H2O[c]+NADP(+)[c]+trimethylamine N-oxide[c] (reversible) (EC 1.14.13.8), encoded by FMO1 [KLMA_10464] or YUC8 [KLMA_20781] or fmo1 [KLMA_30019] or fmo1 [KLMA_40153].
- H2O + S-formylglutathione + 9.7466e-06 prot_W0TD40 => formate + glutathione + H+ in the cytoplasm. S-Formylglutathione hydrolase (No1), encoded by KLMA_50082.
- D-fructose 1,6-bisphosphate + H2O + 5.6689e-05 prot_W0TF96 => D-fructose 6-phosphate + 4 H+ + phosphate in the cytoplasm. D-Fructose-1,6-bisphosphate 1-phosphohydrolase (No1), encoded by FBP1 [KLMA_60452].
- D-glyceraldehyde 3-phosphate + dihydroxyacetone phosphate + 4 H+ + 2.2046e-05 prot_W0T9W3 => D-fructose 1,6-bisphosphate in the cytoplasm. D-fructose-1,6-bisphosphate D-glyceraldehyde-3-phosphate-lyase (glycerone-phosphate-forming) (No1), encoded by FBA1 [KLMA_40388].
- D-fructose 1,6-bisphosphate + 6.0386e-06 prot_W0T9W3 => D-glyceraldehyde 3-phosphate + dihydroxyacetone phosphate + 4 H+ in the cytoplasm. D-fructose-1,6-bisphosphate D-glyceraldehyde-3-phosphate-lyase (glycerone-phosphate-forming) (reversible) (No1), encoded by FBA1 [KLMA_40388].
- NAD + S-(hydroxymethyl)glutathione => pmet_r_0167 in the cytoplasm. S-(hydroxymethyl)glutathione dehydrogenase (arm), encoded by SFA1 [KLMA_50315] or adh [KLMA_40624].
- 1.2346e-05 prot_W0TFU0 + pmet_r_0167 => NADH + S-formylglutathione in the cytoplasm. S-(hydroxymethyl)glutathione dehydrogenase (No1), encoded by SFA1 [KLMA_50315].
- NADH + S-formylglutathione => pmet_r_0167_REV in the cytoplasm. S-(hydroxymethyl)glutathione dehydrogenase (reversible) (arm), encoded by SFA1 [KLMA_50315] or adh [KLMA_40624].
- 8.0515e-06 prot_W0TFU0 + pmet_r_0167_REV => NAD + S-(hydroxymethyl)glutathione in the cytoplasm. S-(hydroxymethyl)glutathione dehydrogenase (reversible) (No1), encoded by SFA1 [KLMA_50315].
- 8.0515e-06 prot_W0TC93 + pmet_r_0167_REV => NAD + S-(hydroxymethyl)glutathione in the cytoplasm. S-(hydroxymethyl)glutathione dehydrogenase (reversible) (No2), encoded by adh [KLMA_40624].
- 1.2346e-05 prot_W0TC93 + pmet_r_0167 => NADH + S-formylglutathione in the cytoplasm. S-(hydroxymethyl)glutathione dehydrogenase (No2), encoded by adh [KLMA_40624].
- NAD + S-(hydroxymethyl)glutathione => pmet_r_0168 in the mitochondrion. S-(hydroxymethyl)glutathione dehydrogenase (arm), encoded by SFA1 [KLMA_50315] or adh [KLMA_40624].
- 1.2346e-05 prot_W0TFU0 [cytoplasm] + pmet_r_0168 [mitochondrion] => NADH [mitochondrion] + S-formylglutathione [mitochondrion]. S-(hydroxymethyl)glutathione dehydrogenase (No1), encoded by SFA1 [KLMA_50315].
- NADH + S-formylglutathione => pmet_r_0168_REV in the mitochondrion. S-(hydroxymethyl)glutathione dehydrogenase (reversible) (arm), encoded by SFA1 [KLMA_50315] or adh [KLMA_40624].
- 8.0515e-06 prot_W0TFU0 [cytoplasm] + pmet_r_0168_REV [mitochondrion] => NAD [mitochondrion] + S-(hydroxymethyl)glutathione [mitochondrion]. S-(hydroxymethyl)glutathione dehydrogenase (reversible) (No1), encoded by SFA1 [KLMA_50315].
- 8.0515e-06 prot_W0TC93 [cytoplasm] + pmet_r_0168_REV [mitochondrion] => NAD [mitochondrion] + S-(hydroxymethyl)glutathione [mitochondrion]. S-(hydroxymethyl)glutathione dehydrogenase (reversible) (No2), encoded by adh [KLMA_40624].
- 1.2346e-05 prot_W0TC93 [cytoplasm] + pmet_r_0168 [mitochondrion] => NADH [mitochondrion] + S-formylglutathione [mitochondrion]. S-(hydroxymethyl)glutathione dehydrogenase (No2), encoded by adh [KLMA_40624].